AGORA2 Pantoea agglomerans 299R: Lysine metabolism
Organism: Pantoea agglomerans 299R
8 reactions and 7 genes.
Reactions are grouped by the subsystem they have in other AGORA2 strains.

- H2O + N6-Acetyl-LL-2,6-diaminoheptanedioate <-> LL-2,6-Diaminoheptanedioate + Acetate in the cytoplasm. N-acetyl-L,L-diaminopimelate deacetylase (EC 3.5.1.47), encoded by F385_RS12300. MetaNetX MNXR6536.
- LL-2,6-Diaminoheptanedioate <-> meso-2,6-Diaminoheptanedioate in the cytoplasm. diaminopimelate epimerase (EC 5.1.1.7), encoded by F385_RS17975. MetaNetX MNXR1432.
- meso-2,6-Diaminoheptanedioate + H+ -> CO2 + L-lysine in the cytoplasm. diaminopimelate decarboxylase (EC 4.1.1.20), encoded by F385_RS16770. MetaNetX MNXR1430.
- L-lysine <-> (3S)-3,6-Diaminohexanoate in the cytoplasm. Lysine 2,3-aminomutase (EC 5.4.3.2), encoded by F385_RS00685. MetaNetX MNXR3345.
- H+ + L-lysine -> 1,5-Diaminopentane + CO2 in the cytoplasm. lysine decarboxylase (EC 4.1.1.18), encoded by F385_RS12990. MetaNetX MNXR3346.
- L-2-Amino-6-oxopimelate -> H2O + H+ + 2,3,4,5-Tetrahydrodipicolinate in the cytoplasm. L-2-Amino-6-oxopimelate conversion to 2,3,4,5-Tetrahydrodipicolinate (spontaneous), no gene assigned. MetaNetX MNXR15641.
- H2O + N-Succinyl-LL-2,6-diaminoheptanedioate -> LL-2,6-Diaminoheptanedioate + Succinate in the cytoplasm. succinyl-diaminopimelate desuccinylase (EC 3.5.1.18), encoded by F385_RS01975. MetaNetX MNXR4792.
- 2-Oxoglutarate + N-Succinyl-LL-2,6-diaminoheptanedioate <-> L-glutamate + N-Succinyl-2-L-amino-6-oxoheptanedioate in the cytoplasm. succinyldiaminopimelate transaminase (EC 2.6.1.17), encoded by F385_RS13975. MetaNetX MNXR32377.

Genes: F385_RS12300, F385_RS16770, F385_RS17975, F385_RS00685, F385_RS12990, F385_RS01975, F385_RS13975